E. coli iJR904 (bioasp/meneco-pp): genome-scale metabolic model of an organism or community that the file does not name
File 2144.sbml in the GitHub repository bioasp/meneco-pp.

The model has 746 reactions, 904 metabolites and 0 genes. Metabolites by compartment: cytosol 618, boundary 143, extraorganism 143.
The model file names no subsystems; reactions are grouped by the subsystem or pathway that their identifiers have in BiGG, VMH, KEGG or MetaCyc, so a group may be only a fragment of its pathway.

Subsystems (reactions, genes):
- Cofactor and Prosthetic Group Biosynthesis: 100, 0
- Exchange/demand reaction: 95, 0
- Alternate Carbon Metabolism: 83, 0
- Nucleotide Salvage Pathway: 56, 0
- Transport, extracellular: 53, 0
- Transport: 53, 0
- Cell Envelope Biosynthesis: 35, 0
- Oxidative Phosphorylation: 28, 0
- Arginine and proline metabolism: 27, 0
- Membrane Lipid Metabolism: 19, 0
- Lipopolysaccharide Biosynthesis / Recycling: 16, 0
- Purine and Pyrimidine Biosynthesis: 15, 0
- Reactions with no subsystem: 12, 0
- Glycolysis / Gluconeogenesis: 12, 0
- Tyrosine, Tryptophan, and Phenylalanine Metabolism: 11, 0
- Valine, leucine, and isoleucine metabolism: 9, 0
- Citric Acid Cycle: 8, 0
- Threonine and Lysine Metabolism: 8, 0
- Cysteine Metabolism: 7, 0
- Exchange and demand reactions: 7, 0
- Pyruvate metabolism: 6, 0
- Histidine metabolism: 6, 0
- Pentose phosphate pathway: 6, 0
- Anaplerotic Reactions: 6, 0
- Alanine and Aspartate Metabolism: 5, 0
- Folate Metabolism: 5, 0
- Methionine Metabolism: 5, 0
- ATP-driven transport: 4, 0
- Putative Transporters: 4, 0
- Glycerophospholipid metabolism: 4, 0
- Glycine and Serine Metabolism: 4, 0
- Glycine, serine, alanine, and threonine metabolism: 3, 0
- Nitrogen metabolism: 2, 0
- ROS Detoxification: 2, 0
- Fatty Acid Metabolism: 2, 0
- Glyoxylate Metabolism: 2, 0
- Alternate Carbon: 1, 0
- Methionine and cysteine metabolism: 1, 0
- Purine catabolism: 1, 0
- Purine metabolism: 1, 0
- Biomass and maintenance functions: 1, 0
- Glycine, serine and threonine metabolism: 1, 0
- Sulfite metabolism: 1, 0
- Secondary transporters: 1, 0
- Galactose metabolism: 1, 0
- Glutamate metabolism: 1, 0
- Methylglyoxal Metabolism: 1, 0
- Butanoate metabolism: 1, 0
- Energy Metabolism: 1, 0
- Ubiquinone and other terpenoid-quinone biosynthesis: 1, 0
- Polyprenyl Metabolism: 1, 0
- Propanoate metabolism: 1, 0
- ORN transport: 1, 0
- Phenylalanine metabolism: 1, 0
- Peptidoglycan Metabolism: 1, 0
- Purine synthesis: 1, 0
- Fructose and mannose metabolism: 1, 0
- PEP-dependent transporter: 1, 0
- Selenoamino acid metabolism: 1, 0
- SUCC transport: 1, 0
- Starch and sucrose metabolism: 1, 0
- Glyoxylate and dicarboxylate metabolism: 1, 0